modelKMX_COL (edkerk/pcSecYeastSpecies): Reactions with no subsystem (part 65 of 107)
Organism: an organism or community that the file does not name
17128 reactions and 738 genes.

reaction | equation | compartment | EC | gene rule | PMID
r_KLMA_70370_subunit_degradation | 362 ATP + 362 H2O + KLMA 70370 subunit → 362 H+ + 362 ADP + 362 phosphate + 14 L-glycine + 17 L-serine + 14 L-glutamate + 14 L-glutamine + 20 L-aspartate + 16 L-alanine + 14 L-asparagine + 14 L-arginine + 11 L-threonine + 7 L-cysteine + 5 L-tryptophan + 8 L-methionine + 27 L-leucine + 24 L-valine + 18 L-isoleucine + 15 L-lysine + 11 L-proline + 9 L-histidine + 9 L-phenylalanine + 13 L-tyrosine | cytoplasm | - | - | -
KLMA_70371 folding into c | KLMA 70371 peptide → KLMA 70371 folding | cytoplasm | - | - | -
KLMA_70371 Misfolding | KLMA 70371 folding → KLMA 70371 misfolding | cytoplasm | - | - | -
KLMA_70371 Misfolding | KLMA 70371 misfolding → KLMA 70371 subunit | cytoplasm | - | - | -
r_KLMA_70371_subunit_degradation | 721 ATP + 721 H2O + KLMA 70371 subunit → 721 H+ + 721 ADP + 721 phosphate + 48 L-glycine + 25 L-serine + 42 L-glutamate + 15 L-glutamine + 39 L-aspartate + 32 L-alanine + 22 L-asparagine + 19 L-arginine + 36 L-threonine + 3 L-cysteine + 12 L-tryptophan + 15 L-methionine + 49 L-leucine + 19 L-valine + 34 L-isoleucine + 41 L-lysine + 35 L-proline + 13 L-histidine + 29 L-phenylalanine + 28 L-tyrosine | cytoplasm | - | - | -
KLMA_70377 signal peptide recognition | KLMA 70377 peptide → KLMA 70377 translocate 1 | cytoplasm | - | - | -
KLMA_70377 signal peptide recognition | KLMA 70377 translocate 1 → KLMA 70377 translocate 2 | cytoplasm | - | - | -
Biding of KLMA_70377-SRPC-SRC to the translocator SEC61C SRCPC and SRC dissociation | 2 H2O + 2 GTP + KLMA 70377 translocate 2 → H+ + 2 phosphate + 2 GDP + KLMA 70377 translocate 3 | cytoplasm | - | - | -
Biding of KLMA_70377-SRPC-SRC to the translocator SEC61C alternative SRCPC and SRC dissociation | 2 H2O + 2 GTP + KLMA 70377 translocate 2 → H+ + 2 phosphate + 2 GDP + KLMA 70377 translocate 3 | cytoplasm | - | - | -
KLMA_70381_Post_translation_PSTA_sec_RAC_complex | KLMA 70381 peptide → KLMA 70381 translocate 1 | cytoplasm | - | - | -
KLMA_70381_Post_translation_PSTA_sec_Ssa1_Ydj1_Snl1_complex | ATP + H2O + KLMA 70381 translocate 1 → H+ + ADP + phosphate + KLMA 70381 translocate 2 | cytoplasm | - | - | -
KLMA_70381_Post_translation_PSTA_sec_SEC61SEC63C_complex | KLMA 70381 translocate 2 → KLMA 70381 translocate 3 | cytoplasm | - | - | -
KLMA_70382_Post_translation_PSTA_sec_RAC_complex | KLMA 70382 peptide → KLMA 70382 translocate 1 | cytoplasm | - | - | -
KLMA_70382_Post_translation_PSTA_sec_Ssa1_Ydj1_Snl1_complex | ATP + H2O + KLMA 70382 translocate 1 → H+ + ADP + phosphate + KLMA 70382 translocate 2 | cytoplasm | - | - | -
KLMA_70382_Post_translation_PSTA_sec_SEC61SEC63C_complex | KLMA 70382 translocate 2 → KLMA 70382 translocate 3 | cytoplasm | - | - | -
KLMA_70383_Post_translation_PSTA_sec_RAC_complex | KLMA 70383 peptide → KLMA 70383 translocate 1 | cytoplasm | - | - | -
KLMA_70383_Post_translation_PSTA_sec_Ssa1_Ydj1_Snl1_complex | ATP + H2O + KLMA 70383 translocate 1 → H+ + ADP + phosphate + KLMA 70383 translocate 2 | cytoplasm | - | - | -
KLMA_70383_Post_translation_PSTA_sec_SEC61SEC63C_complex | KLMA 70383 translocate 2 → KLMA 70383 translocate 3 | cytoplasm | - | - | -
KLMA_70384_Post_translation_PSTA_sec_RAC_complex | KLMA 70384 peptide → KLMA 70384 translocate 1 | cytoplasm | - | - | -
KLMA_70384_Post_translation_PSTA_sec_Ssa1_Ydj1_Snl1_complex | ATP + H2O + KLMA 70384 translocate 1 → H+ + ADP + phosphate + KLMA 70384 translocate 2 | cytoplasm | - | - | -
KLMA_70384_Post_translation_PSTA_sec_SEC61SEC63C_complex | KLMA 70384 translocate 2 → KLMA 70384 translocate 3 | cytoplasm | - | - | -
KLMA_70385 folding into c | KLMA 70385 peptide → KLMA 70385 folding | cytoplasm | - | - | -
KLMA_70385 Misfolding | KLMA 70385 folding → KLMA 70385 misfolding | cytoplasm | - | - | -
KLMA_70385 Misfolding | KLMA 70385 misfolding → KLMA 70385 subunit | cytoplasm | - | - | -
r_KLMA_70385_subunit_degradation | 404 ATP + 404 H2O + KLMA 70385 subunit → 404 H+ + 404 ADP + 404 phosphate + 17 L-glycine + 23 L-serine + 19 L-glutamate + 15 L-glutamine + 20 L-aspartate + 18 L-alanine + 13 L-asparagine + 15 L-arginine + 18 L-threonine + 3 L-cysteine + 2 L-tryptophan + 6 L-methionine + 26 L-leucine + 38 L-valine + 17 L-isoleucine + 22 L-lysine + 14 L-proline + 2 L-histidine + 15 L-phenylalanine + 9 L-tyrosine | cytoplasm | - | - | -
KLMA_70404 folding into c | KLMA 70404 peptide → KLMA 70404 folding | cytoplasm | - | - | -
KLMA_70404 Misfolding | KLMA 70404 folding → KLMA 70404 misfolding | cytoplasm | - | - | -
KLMA_70404 Misfolding | KLMA 70404 misfolding → KLMA 70404 subunit | cytoplasm | - | - | -
r_KLMA_70404_subunit_degradation | 412 ATP + 412 H2O + KLMA 70404 subunit → 412 H+ + 412 ADP + 412 phosphate + 18 L-glycine + 22 L-serine + 25 L-glutamate + 19 L-glutamine + 16 L-aspartate + 17 L-alanine + 12 L-asparagine + 20 L-arginine + 15 L-threonine + 6 L-cysteine + 8 L-tryptophan + 6 L-methionine + 33 L-leucine + 17 L-valine + 15 L-isoleucine + 8 L-lysine + 15 L-proline + 15 L-histidine + 16 L-phenylalanine + 15 L-tyrosine | cytoplasm | - | - | -
KLMA_70427 signal peptide recognition | KLMA 70427 peptide → KLMA 70427 translocate 1 | cytoplasm | - | - | -
KLMA_70427 signal peptide recognition | KLMA 70427 translocate 1 → KLMA 70427 translocate 2 | cytoplasm | - | - | -
Biding of KLMA_70427-SRPC-SRC to the translocator SEC61C SRCPC and SRC dissociation | 2 H2O + 2 GTP + KLMA 70427 translocate 2 → H+ + 2 phosphate + 2 GDP + KLMA 70427 translocate 3 | cytoplasm | - | - | -
Biding of KLMA_70427-SRPC-SRC to the translocator SEC61C alternative SRCPC and SRC dissociation | 2 H2O + 2 GTP + KLMA 70427 translocate 2 → H+ + 2 phosphate + 2 GDP + KLMA 70427 translocate 3 | cytoplasm | - | - | -
KLMA_70436_Post_translation_PSTA_sec_RAC_complex | KLMA 70436 peptide → KLMA 70436 translocate 1 | cytoplasm | - | - | -
KLMA_70436_Post_translation_PSTA_sec_Ssa1_Ydj1_Snl1_complex | ATP + H2O + KLMA 70436 translocate 1 → H+ + ADP + phosphate + KLMA 70436 translocate 2 | cytoplasm | - | - | -
KLMA_70436_Post_translation_PSTA_sec_SEC61SEC63C_complex | KLMA 70436 translocate 2 → KLMA 70436 translocate 3 | cytoplasm | - | - | -
KLMA_70455_Post_translation_PSTA_sec_RAC_complex | KLMA 70455 peptide → KLMA 70455 translocate 1 | cytoplasm | - | - | -
KLMA_70455_Post_translation_PSTA_sec_Ssa1_Ydj1_Snl1_complex | ATP + H2O + KLMA 70455 translocate 1 → H+ + ADP + phosphate + KLMA 70455 translocate 2 | cytoplasm | - | - | -
KLMA_70455_Post_translation_PSTA_sec_SEC61SEC63C_complex | KLMA 70455 translocate 2 → KLMA 70455 translocate 3 | cytoplasm | - | - | -
KLMA_70456 signal peptide recognition | KLMA 70456 peptide → KLMA 70456 translocate 1 | cytoplasm | - | - | -
KLMA_70456 signal peptide recognition | KLMA 70456 translocate 1 → KLMA 70456 translocate 2 | cytoplasm | - | - | -
Biding of KLMA_70456-SRPC-SRC to the translocator SEC61C SRCPC and SRC dissociation | 2 H2O + 2 GTP + KLMA 70456 translocate 2 → H+ + 2 phosphate + 2 GDP + KLMA 70456 translocate 3 | cytoplasm | - | - | -
Biding of KLMA_70456-SRPC-SRC to the translocator SEC61C alternative SRCPC and SRC dissociation | 2 H2O + 2 GTP + KLMA 70456 translocate 2 → H+ + 2 phosphate + 2 GDP + KLMA 70456 translocate 3 | cytoplasm | - | - | -
KLMA_70459 signal peptide recognition | KLMA 70459 peptide → KLMA 70459 translocate 1 | cytoplasm | - | - | -
KLMA_70459 signal peptide recognition | KLMA 70459 translocate 1 → KLMA 70459 translocate 2 | cytoplasm | - | - | -
Biding of KLMA_70459-SRPC-SRC to the translocator SEC61C SRCPC and SRC dissociation | 2 H2O + 2 GTP + KLMA 70459 translocate 2 → H+ + 2 phosphate + 2 GDP + KLMA 70459 translocate 3 | cytoplasm | - | - | -
Biding of KLMA_70459-SRPC-SRC to the translocator SEC61C alternative SRCPC and SRC dissociation | 2 H2O + 2 GTP + KLMA 70459 translocate 2 → H+ + 2 phosphate + 2 GDP + KLMA 70459 translocate 3 | cytoplasm | - | - | -
KLMA_70462_Post_translation_PSTA_sec_RAC_complex | KLMA 70462 peptide → KLMA 70462 translocate 1 | cytoplasm | - | - | -
KLMA_70462_Post_translation_PSTA_sec_Ssa1_Ydj1_Snl1_complex | ATP + H2O + KLMA 70462 translocate 1 → H+ + ADP + phosphate + KLMA 70462 translocate 2 | cytoplasm | - | - | -
KLMA_70462_Post_translation_PSTA_sec_SEC61SEC63C_complex | KLMA 70462 translocate 2 → KLMA 70462 translocate 3 | cytoplasm | - | - | -
KLMA_80005 signal peptide recognition | KLMA 80005 peptide → KLMA 80005 translocate 1 | cytoplasm | - | - | -
KLMA_80005 signal peptide recognition | KLMA 80005 translocate 1 → KLMA 80005 translocate 2 | cytoplasm | - | - | -
Biding of KLMA_80005-SRPC-SRC to the translocator SEC61C SRCPC and SRC dissociation | 2 H2O + 2 GTP + KLMA 80005 translocate 2 → H+ + 2 phosphate + 2 GDP + KLMA 80005 translocate 3 | cytoplasm | - | - | -
Biding of KLMA_80005-SRPC-SRC to the translocator SEC61C alternative SRCPC and SRC dissociation | 2 H2O + 2 GTP + KLMA 80005 translocate 2 → H+ + 2 phosphate + 2 GDP + KLMA 80005 translocate 3 | cytoplasm | - | - | -
KLMA_80006_Post_translation_PSTA_sec_RAC_complex | KLMA 80006 peptide → KLMA 80006 translocate 1 | cytoplasm | - | - | -
KLMA_80006_Post_translation_PSTA_sec_Ssa1_Ydj1_Snl1_complex | ATP + H2O + KLMA 80006 translocate 1 → H+ + ADP + phosphate + KLMA 80006 translocate 2 | cytoplasm | - | - | -
KLMA_80006_Post_translation_PSTA_sec_SEC61SEC63C_complex | KLMA 80006 translocate 2 → KLMA 80006 translocate 3 | cytoplasm | - | - | -
KLMA_80007_Post_translation_PSTA_sec_RAC_complex | KLMA 80007 peptide → KLMA 80007 translocate 1 | cytoplasm | - | - | -
KLMA_80007_Post_translation_PSTA_sec_Ssa1_Ydj1_Snl1_complex | ATP + H2O + KLMA 80007 translocate 1 → H+ + ADP + phosphate + KLMA 80007 translocate 2 | cytoplasm | - | - | -
KLMA_80007_Post_translation_PSTA_sec_SEC61SEC63C_complex | KLMA 80007 translocate 2 → KLMA 80007 translocate 3 | cytoplasm | - | - | -
KLMA_80015 signal peptide recognition | KLMA 80015 peptide → KLMA 80015 translocate 1 | cytoplasm | - | - | -
KLMA_80015 signal peptide recognition | KLMA 80015 translocate 1 → KLMA 80015 translocate 2 | cytoplasm | - | - | -
Biding of KLMA_80015-SRPC-SRC to the translocator SEC61C SRCPC and SRC dissociation | 2 H2O + 2 GTP + KLMA 80015 translocate 2 → H+ + 2 phosphate + 2 GDP + KLMA 80015 translocate 3 | cytoplasm | - | - | -
Biding of KLMA_80015-SRPC-SRC to the translocator SEC61C alternative SRCPC and SRC dissociation | 2 H2O + 2 GTP + KLMA 80015 translocate 2 → H+ + 2 phosphate + 2 GDP + KLMA 80015 translocate 3 | cytoplasm | - | - | -
KLMA_80017 folding into c | KLMA 80017 peptide → KLMA 80017 folding | cytoplasm | - | - | -
KLMA_80017 Misfolding | KLMA 80017 folding → KLMA 80017 misfolding | cytoplasm | - | - | -
KLMA_80017 Misfolding | KLMA 80017 misfolding → KLMA 80017 subunit | cytoplasm | - | - | -
r_KLMA_80017_subunit_degradation | 1492 ATP + 1492 H2O + KLMA 80017 subunit → 1492 H+ + 1492 ADP + 1492 phosphate + 74 L-glycine + 124 L-serine + 64 L-glutamate + 54 L-glutamine + 60 L-aspartate + 43 L-alanine + 63 L-asparagine + 74 L-arginine + 72 L-threonine + 19 L-cysteine + 10 L-tryptophan + 25 L-methionine + 89 L-leucine + 77 L-valine + 63 L-isoleucine + 73 L-lysine + 45 L-proline + 30 L-histidine + 51 L-phenylalanine + 39 L-tyrosine | cytoplasm | - | - | -
KLMA_80018 folding into c | KLMA 80018 peptide → KLMA 80018 folding | cytoplasm | - | - | -
KLMA_80018 Misfolding | KLMA 80018 folding → KLMA 80018 misfolding | cytoplasm | - | - | -
KLMA_80018 Misfolding | KLMA 80018 misfolding → KLMA 80018 subunit | cytoplasm | - | - | -
r_KLMA_80018_subunit_degradation | 1203 ATP + 1203 H2O + KLMA 80018 subunit → 1203 H+ + 1203 ADP + 1203 phosphate + 57 L-glycine + 103 L-serine + 50 L-glutamate + 39 L-glutamine + 50 L-aspartate + 30 L-alanine + 53 L-asparagine + 55 L-arginine + 53 L-threonine + 18 L-cysteine + 10 L-tryptophan + 23 L-methionine + 73 L-leucine + 60 L-valine + 58 L-isoleucine + 56 L-lysine + 32 L-proline + 24 L-histidine + 46 L-phenylalanine + 37 L-tyrosine | cytoplasm | - | - | -
KLMA_80021_Post_translation_PSTA_sec_RAC_complex | KLMA 80021 peptide → KLMA 80021 translocate 1 | cytoplasm | - | - | -
KLMA_80021_Post_translation_PSTA_sec_Ssa1_Ydj1_Snl1_complex | ATP + H2O + KLMA 80021 translocate 1 → H+ + ADP + phosphate + KLMA 80021 translocate 2 | cytoplasm | - | - | -
KLMA_80021_Post_translation_PSTA_sec_SEC61SEC63C_complex | KLMA 80021 translocate 2 → KLMA 80021 translocate 3 | cytoplasm | - | - | -
KLMA_80026 folding into c | KLMA 80026 peptide → KLMA 80026 folding | cytoplasm | - | - | -
KLMA_80026 Misfolding | KLMA 80026 folding → KLMA 80026 misfolding | cytoplasm | - | - | -
KLMA_80026 Misfolding | KLMA 80026 misfolding → KLMA 80026 subunit | cytoplasm | - | - | -
r_KLMA_80026_subunit_degradation | 704 ATP + 704 H2O + KLMA 80026 subunit → 704 H+ + 704 ADP + 704 phosphate + 28 L-glycine + 49 L-serine + 33 L-glutamate + 33 L-glutamine + 29 L-aspartate + 51 L-alanine + 21 L-asparagine + 14 L-arginine + 34 L-threonine + 8 L-cysteine + 4 L-tryptophan + 8 L-methionine + 61 L-leucine + 40 L-valine + 25 L-isoleucine + 30 L-lysine + 20 L-proline + 15 L-histidine + 21 L-phenylalanine + 19 L-tyrosine | cytoplasm | - | - | -
KLMA_80037 signal peptide recognition | KLMA 80037 peptide → KLMA 80037 translocate 1 | cytoplasm | - | - | -
KLMA_80037 signal peptide recognition | KLMA 80037 translocate 1 → KLMA 80037 translocate 2 | cytoplasm | - | - | -
Biding of KLMA_80037-SRPC-SRC to the translocator SEC61C SRCPC and SRC dissociation | 2 H2O + 2 GTP + KLMA 80037 translocate 2 → H+ + 2 phosphate + 2 GDP + KLMA 80037 translocate 3 | cytoplasm | - | - | -
Biding of KLMA_80037-SRPC-SRC to the translocator SEC61C alternative SRCPC and SRC dissociation | 2 H2O + 2 GTP + KLMA 80037 translocate 2 → H+ + 2 phosphate + 2 GDP + KLMA 80037 translocate 3 | cytoplasm | - | - | -
KLMA_80045 signal peptide recognition | KLMA 80045 peptide → KLMA 80045 translocate 1 | cytoplasm | - | - | -
KLMA_80045 signal peptide recognition | KLMA 80045 translocate 1 → KLMA 80045 translocate 2 | cytoplasm | - | - | -
Biding of KLMA_80045-SRPC-SRC to the translocator SEC61C SRCPC and SRC dissociation | 2 H2O + 2 GTP + KLMA 80045 translocate 2 → H+ + 2 phosphate + 2 GDP + KLMA 80045 translocate 3 | cytoplasm | - | - | -
Biding of KLMA_80045-SRPC-SRC to the translocator SEC61C alternative SRCPC and SRC dissociation | 2 H2O + 2 GTP + KLMA 80045 translocate 2 → H+ + 2 phosphate + 2 GDP + KLMA 80045 translocate 3 | cytoplasm | - | - | -
KLMA_80049 signal peptide recognition | KLMA 80049 peptide → KLMA 80049 translocate 1 | cytoplasm | - | - | -
KLMA_80049 signal peptide recognition | KLMA 80049 translocate 1 → KLMA 80049 translocate 2 | cytoplasm | - | - | -
Biding of KLMA_80049-SRPC-SRC to the translocator SEC61C SRCPC and SRC dissociation | 2 H2O + 2 GTP + KLMA 80049 translocate 2 → H+ + 2 phosphate + 2 GDP + KLMA 80049 translocate 3 | cytoplasm | - | - | -
Biding of KLMA_80049-SRPC-SRC to the translocator SEC61C alternative SRCPC and SRC dissociation | 2 H2O + 2 GTP + KLMA 80049 translocate 2 → H+ + 2 phosphate + 2 GDP + KLMA 80049 translocate 3 | cytoplasm | - | - | -
KLMA_80050 folding into c | KLMA 80050 peptide → KLMA 80050 folding | cytoplasm | - | - | -
KLMA_80050 Misfolding | KLMA 80050 folding → KLMA 80050 misfolding | cytoplasm | - | - | -
KLMA_80050 Misfolding | KLMA 80050 misfolding → KLMA 80050 subunit | cytoplasm | - | - | -
r_KLMA_80050_subunit_degradation | 431 ATP + 431 H2O + KLMA 80050 subunit → 431 H+ + 431 ADP + 431 phosphate + 24 L-glycine + 27 L-serine + 27 L-glutamate + 9 L-glutamine + 21 L-aspartate + 12 L-alanine + 18 L-asparagine + 12 L-arginine + 15 L-threonine + 9 L-cysteine + 6 L-tryptophan + 7 L-methionine + 24 L-leucine + 30 L-valine + 27 L-isoleucine + 17 L-lysine + 15 L-proline + 8 L-histidine + 12 L-phenylalanine + 13 L-tyrosine | cytoplasm | - | - | -
KLMA_80051 folding into c | KLMA 80051 peptide → KLMA 80051 folding | cytoplasm | - | - | -
KLMA_80051 Misfolding | KLMA 80051 folding → KLMA 80051 misfolding | cytoplasm | - | - | -
KLMA_80051 Misfolding | KLMA 80051 misfolding → KLMA 80051 subunit | cytoplasm | - | - | -
r_KLMA_80051_subunit_degradation | 796 ATP + 796 H2O + KLMA 80051 subunit → 796 H+ + 796 ADP + 796 phosphate + 39 L-glycine + 34 L-serine + 44 L-glutamate + 27 L-glutamine + 35 L-aspartate + 49 L-alanine + 22 L-asparagine + 25 L-arginine + 43 L-threonine + 5 L-cysteine + 7 L-tryptophan + 16 L-methionine + 44 L-leucine + 43 L-valine + 36 L-isoleucine + 41 L-lysine + 31 L-proline + 13 L-histidine + 36 L-phenylalanine + 24 L-tyrosine | cytoplasm | - | - | -
KLMA_80054_Post_translation_PSTA_sec_RAC_complex | KLMA 80054 peptide → KLMA 80054 translocate 1 | cytoplasm | - | - | -
KLMA_80054_Post_translation_PSTA_sec_Ssa1_Ydj1_Snl1_complex | ATP + H2O + KLMA 80054 translocate 1 → H+ + ADP + phosphate + KLMA 80054 translocate 2 | cytoplasm | - | - | -
KLMA_80054_Post_translation_PSTA_sec_SEC61SEC63C_complex | KLMA 80054 translocate 2 → KLMA 80054 translocate 3 | cytoplasm | - | - | -
KLMA_80059 folding into c | KLMA 80059 peptide → KLMA 80059 folding | cytoplasm | - | - | -
KLMA_80059 Misfolding | KLMA 80059 folding → KLMA 80059 misfolding | cytoplasm | - | - | -
KLMA_80059 Misfolding | KLMA 80059 misfolding → KLMA 80059 subunit | cytoplasm | - | - | -
r_KLMA_80059_subunit_degradation | 430 ATP + 430 H2O + KLMA 80059 subunit → 430 H+ + 430 ADP + 430 phosphate + 27 L-glycine + 23 L-serine + 16 L-glutamate + 7 L-glutamine + 22 L-aspartate + 34 L-alanine + 12 L-asparagine + 11 L-arginine + 23 L-threonine + 2 L-cysteine + 3 L-tryptophan + 7 L-methionine + 21 L-leucine + 35 L-valine + 25 L-isoleucine + 25 L-lysine + 12 L-proline + 6 L-histidine + 13 L-phenylalanine + 8 L-tyrosine | cytoplasm | - | - | -
KLMA_80061 folding into c | KLMA 80061 peptide → KLMA 80061 folding | cytoplasm | - | - | -
KLMA_80061 Misfolding | KLMA 80061 folding → KLMA 80061 misfolding | cytoplasm | - | - | -
KLMA_80061 Misfolding | KLMA 80061 misfolding → KLMA 80061 subunit | cytoplasm | - | - | -
r_KLMA_80061_subunit_degradation | 652 ATP + 652 H2O + KLMA 80061 subunit → 652 H+ + 652 ADP + 652 phosphate + 36 L-glycine + 28 L-serine + 36 L-glutamate + 25 L-glutamine + 34 L-aspartate + 32 L-alanine + 17 L-asparagine + 33 L-arginine + 22 L-threonine + 2 L-cysteine + 6 L-tryptophan + 8 L-methionine + 54 L-leucine + 43 L-valine + 22 L-isoleucine + 22 L-lysine + 32 L-proline + 13 L-histidine + 21 L-phenylalanine + 17 L-tyrosine | cytoplasm | - | - | -
KLMA_80062 signal peptide recognition | KLMA 80062 peptide → KLMA 80062 translocate 1 | cytoplasm | - | - | -
KLMA_80062 signal peptide recognition | KLMA 80062 translocate 1 → KLMA 80062 translocate 2 | cytoplasm | - | - | -
Biding of KLMA_80062-SRPC-SRC to the translocator SEC61C SRCPC and SRC dissociation | 2 H2O + 2 GTP + KLMA 80062 translocate 2 → H+ + 2 phosphate + 2 GDP + KLMA 80062 translocate 3 | cytoplasm | - | - | -
Biding of KLMA_80062-SRPC-SRC to the translocator SEC61C alternative SRCPC and SRC dissociation | 2 H2O + 2 GTP + KLMA 80062 translocate 2 → H+ + 2 phosphate + 2 GDP + KLMA 80062 translocate 3 | cytoplasm | - | - | -
KLMA_80063 signal peptide recognition | KLMA 80063 peptide → KLMA 80063 translocate 1 | cytoplasm | - | - | -
KLMA_80063 signal peptide recognition | KLMA 80063 translocate 1 → KLMA 80063 translocate 2 | cytoplasm | - | - | -
Biding of KLMA_80063-SRPC-SRC to the translocator SEC61C SRCPC and SRC dissociation | 2 H2O + 2 GTP + KLMA 80063 translocate 2 → H+ + 2 phosphate + 2 GDP + KLMA 80063 translocate 3 | cytoplasm | - | - | -
Biding of KLMA_80063-SRPC-SRC to the translocator SEC61C alternative SRCPC and SRC dissociation | 2 H2O + 2 GTP + KLMA 80063 translocate 2 → H+ + 2 phosphate + 2 GDP + KLMA 80063 translocate 3 | cytoplasm | - | - | -
KLMA_80064 signal peptide recognition | KLMA 80064 peptide → KLMA 80064 translocate 1 | cytoplasm | - | - | -
KLMA_80064 signal peptide recognition | KLMA 80064 translocate 1 → KLMA 80064 translocate 2 | cytoplasm | - | - | -
Biding of KLMA_80064-SRPC-SRC to the translocator SEC61C SRCPC and SRC dissociation | 2 H2O + 2 GTP + KLMA 80064 translocate 2 → H+ + 2 phosphate + 2 GDP + KLMA 80064 translocate 3 | cytoplasm | - | - | -
Biding of KLMA_80064-SRPC-SRC to the translocator SEC61C alternative SRCPC and SRC dissociation | 2 H2O + 2 GTP + KLMA 80064 translocate 2 → H+ + 2 phosphate + 2 GDP + KLMA 80064 translocate 3 | cytoplasm | - | - | -
KLMA_80066 folding into c | KLMA 80066 peptide → KLMA 80066 folding | cytoplasm | - | - | -
KLMA_80066 Misfolding | KLMA 80066 folding → KLMA 80066 misfolding | cytoplasm | - | - | -
KLMA_80066 Misfolding | KLMA 80066 misfolding → KLMA 80066 subunit | cytoplasm | - | - | -
r_KLMA_80066_subunit_degradation | 782 ATP + 782 H2O + KLMA 80066 subunit → 782 H+ + 782 ADP + 782 phosphate + 36 L-glycine + 49 L-serine + 35 L-glutamate + 30 L-glutamine + 41 L-aspartate + 46 L-alanine + 28 L-asparagine + 25 L-arginine + 36 L-threonine + 17 L-cysteine + 11 L-tryptophan + 9 L-methionine + 57 L-leucine + 40 L-valine + 25 L-isoleucine + 30 L-lysine + 32 L-proline + 13 L-histidine + 22 L-phenylalanine + 21 L-tyrosine | cytoplasm | - | - | -
KLMA_80068_Post_translation_PSTA_sec_RAC_complex | KLMA 80068 peptide → KLMA 80068 translocate 1 | cytoplasm | - | - | -
KLMA_80068_Post_translation_PSTA_sec_Ssa1_Ydj1_Snl1_complex | ATP + H2O + KLMA 80068 translocate 1 → H+ + ADP + phosphate + KLMA 80068 translocate 2 | cytoplasm | - | - | -
KLMA_80068_Post_translation_PSTA_sec_SEC61SEC63C_complex | KLMA 80068 translocate 2 → KLMA 80068 translocate 3 | cytoplasm | - | - | -
KLMA_80071 signal peptide recognition | KLMA 80071 peptide → KLMA 80071 translocate 1 | cytoplasm | - | - | -
KLMA_80071 signal peptide recognition | KLMA 80071 translocate 1 → KLMA 80071 translocate 2 | cytoplasm | - | - | -
Biding of KLMA_80071-SRPC-SRC to the translocator SEC61C SRCPC and SRC dissociation | 2 H2O + 2 GTP + KLMA 80071 translocate 2 → H+ + 2 phosphate + 2 GDP + KLMA 80071 translocate 3 | cytoplasm | - | - | -
Biding of KLMA_80071-SRPC-SRC to the translocator SEC61C alternative SRCPC and SRC dissociation | 2 H2O + 2 GTP + KLMA 80071 translocate 2 → H+ + 2 phosphate + 2 GDP + KLMA 80071 translocate 3 | cytoplasm | - | - | -
KLMA_80074 signal peptide recognition | KLMA 80074 peptide → KLMA 80074 translocate 1 | cytoplasm | - | - | -
KLMA_80074 signal peptide recognition | KLMA 80074 translocate 1 → KLMA 80074 translocate 2 | cytoplasm | - | - | -
Biding of KLMA_80074-SRPC-SRC to the translocator SEC61C SRCPC and SRC dissociation | 2 H2O + 2 GTP + KLMA 80074 translocate 2 → H+ + 2 phosphate + 2 GDP + KLMA 80074 translocate 3 | cytoplasm | - | - | -
Biding of KLMA_80074-SRPC-SRC to the translocator SEC61C alternative SRCPC and SRC dissociation | 2 H2O + 2 GTP + KLMA 80074 translocate 2 → H+ + 2 phosphate + 2 GDP + KLMA 80074 translocate 3 | cytoplasm | - | - | -
KLMA_80099 folding into c | KLMA 80099 peptide → KLMA 80099 folding | cytoplasm | - | - | -
KLMA_80099 Misfolding | KLMA 80099 folding → KLMA 80099 misfolding | cytoplasm | - | - | -
KLMA_80099 Misfolding | KLMA 80099 misfolding → KLMA 80099 subunit | cytoplasm | - | - | -
r_KLMA_80099_subunit_degradation | 488 ATP + 488 H2O + KLMA 80099 subunit → 488 H+ + 488 ADP + 488 phosphate + 36 L-glycine + 35 L-serine + 25 L-glutamate + 14 L-glutamine + 20 L-aspartate + 29 L-alanine + 12 L-asparagine + 21 L-arginine + 22 L-threonine + 5 L-cysteine + 10 L-methionine + 18 L-leucine + 26 L-valine + 26 L-isoleucine + 24 L-lysine + 22 L-proline + 7 L-histidine + 17 L-phenylalanine + 8 L-tyrosine | cytoplasm | - | - | -
KLMA_80101_Post_translation_PSTA_sec_RAC_complex | KLMA 80101 peptide → KLMA 80101 translocate 1 | cytoplasm | - | - | -
KLMA_80101_Post_translation_PSTA_sec_Ssa1_Ydj1_Snl1_complex | ATP + H2O + KLMA 80101 translocate 1 → H+ + ADP + phosphate + KLMA 80101 translocate 2 | cytoplasm | - | - | -
KLMA_80101_Post_translation_PSTA_sec_SEC61SEC63C_complex | KLMA 80101 translocate 2 → KLMA 80101 translocate 3 | cytoplasm | - | - | -
KLMA_80106 signal peptide recognition | KLMA 80106 peptide → KLMA 80106 translocate 1 | cytoplasm | - | - | -
KLMA_80106 signal peptide recognition | KLMA 80106 translocate 1 → KLMA 80106 translocate 2 | cytoplasm | - | - | -
Biding of KLMA_80106-SRPC-SRC to the translocator SEC61C SRCPC and SRC dissociation | 2 H2O + 2 GTP + KLMA 80106 translocate 2 → H+ + 2 phosphate + 2 GDP + KLMA 80106 translocate 3 | cytoplasm | - | - | -
Biding of KLMA_80106-SRPC-SRC to the translocator SEC61C alternative SRCPC and SRC dissociation | 2 H2O + 2 GTP + KLMA 80106 translocate 2 → H+ + 2 phosphate + 2 GDP + KLMA 80106 translocate 3 | cytoplasm | - | - | -
KLMA_80113 folding into c | KLMA 80113 peptide → KLMA 80113 folding | cytoplasm | - | - | -
KLMA_80113 Misfolding | KLMA 80113 folding → KLMA 80113 misfolding | cytoplasm | - | - | -
KLMA_80113 Misfolding | KLMA 80113 misfolding → KLMA 80113 subunit | cytoplasm | - | - | -
r_KLMA_80113_subunit_degradation | 721 ATP + 721 H2O + KLMA 80113 subunit → 721 H+ + 721 ADP + 721 phosphate + 48 L-glycine + 25 L-serine + 42 L-glutamate + 15 L-glutamine + 39 L-aspartate + 32 L-alanine + 22 L-asparagine + 19 L-arginine + 36 L-threonine + 3 L-cysteine + 12 L-tryptophan + 15 L-methionine + 49 L-leucine + 19 L-valine + 34 L-isoleucine + 41 L-lysine + 35 L-proline + 13 L-histidine + 29 L-phenylalanine + 28 L-tyrosine | cytoplasm | - | - | -
KLMA_80122 signal peptide recognition | KLMA 80122 peptide → KLMA 80122 translocate 1 | cytoplasm | - | - | -
KLMA_80122 signal peptide recognition | KLMA 80122 translocate 1 → KLMA 80122 translocate 2 | cytoplasm | - | - | -
Biding of KLMA_80122-SRPC-SRC to the translocator SEC61C SRCPC and SRC dissociation | 2 H2O + 2 GTP + KLMA 80122 translocate 2 → H+ + 2 phosphate + 2 GDP + KLMA 80122 translocate 3 | cytoplasm | - | - | -
Biding of KLMA_80122-SRPC-SRC to the translocator SEC61C alternative SRCPC and SRC dissociation | 2 H2O + 2 GTP + KLMA 80122 translocate 2 → H+ + 2 phosphate + 2 GDP + KLMA 80122 translocate 3 | cytoplasm | - | - | -
KLMA_80123 signal peptide recognition | KLMA 80123 peptide → KLMA 80123 translocate 1 | cytoplasm | - | - | -
KLMA_80123 signal peptide recognition | KLMA 80123 translocate 1 → KLMA 80123 translocate 2 | cytoplasm | - | - | -
Biding of KLMA_80123-SRPC-SRC to the translocator SEC61C SRCPC and SRC dissociation | 2 H2O + 2 GTP + KLMA 80123 translocate 2 → H+ + 2 phosphate + 2 GDP + KLMA 80123 translocate 3 | cytoplasm | - | - | -
Biding of KLMA_80123-SRPC-SRC to the translocator SEC61C alternative SRCPC and SRC dissociation | 2 H2O + 2 GTP + KLMA 80123 translocate 2 → H+ + 2 phosphate + 2 GDP + KLMA 80123 translocate 3 | cytoplasm | - | - | -
KLMA_80142 folding into c | KLMA 80142 peptide → KLMA 80142 folding | cytoplasm | - | - | -
KLMA_80142 Misfolding | KLMA 80142 folding → KLMA 80142 misfolding | cytoplasm | - | - | -
KLMA_80142 Misfolding | KLMA 80142 misfolding → KLMA 80142 subunit | cytoplasm | - | - | -
r_KLMA_80142_subunit_degradation | 282 ATP + 282 H2O + KLMA 80142 subunit → 282 H+ + 282 ADP + 282 phosphate + 10 L-glycine + 15 L-serine + 13 L-glutamate + 11 L-glutamine + 14 L-aspartate + 10 L-alanine + 18 L-asparagine + 4 L-arginine + 10 L-threonine + 7 L-cysteine + L-tryptophan + 5 L-methionine + 26 L-leucine + 16 L-valine + 11 L-isoleucine + 17 L-lysine + 8 L-proline + 8 L-histidine + 8 L-phenylalanine + 6 L-tyrosine | cytoplasm | - | - | -
KLMA_80149 folding into c | KLMA 80149 peptide → KLMA 80149 folding | cytoplasm | - | - | -
KLMA_80149 Misfolding | KLMA 80149 folding → KLMA 80149 misfolding | cytoplasm | - | - | -
KLMA_80149 Misfolding | KLMA 80149 misfolding → KLMA 80149 subunit | cytoplasm | - | - | -
r_KLMA_80149_subunit_degradation | 851 ATP + 851 H2O + KLMA 80149 subunit → 851 H+ + 851 ADP + 851 phosphate + 28 L-glycine + 55 L-serine + 41 L-glutamate + 23 L-glutamine + 44 L-aspartate + 47 L-alanine + 28 L-asparagine + 25 L-arginine + 42 L-threonine + 8 L-cysteine + 14 L-tryptophan + 8 L-methionine + 58 L-leucine + 42 L-valine + 36 L-isoleucine + 41 L-lysine + 35 L-proline + 15 L-histidine + 44 L-phenylalanine + 22 L-tyrosine | cytoplasm | - | - | -
KLMA_80151 signal peptide recognition | KLMA 80151 peptide → KLMA 80151 translocate 1 | cytoplasm | - | - | -
KLMA_80151 signal peptide recognition | KLMA 80151 translocate 1 → KLMA 80151 translocate 2 | cytoplasm | - | - | -
Biding of KLMA_80151-SRPC-SRC to the translocator SEC61C SRCPC and SRC dissociation | 2 H2O + 2 GTP + KLMA 80151 translocate 2 → H+ + 2 phosphate + 2 GDP + KLMA 80151 translocate 3 | cytoplasm | - | - | -
Biding of KLMA_80151-SRPC-SRC to the translocator SEC61C alternative SRCPC and SRC dissociation | 2 H2O + 2 GTP + KLMA 80151 translocate 2 → H+ + 2 phosphate + 2 GDP + KLMA 80151 translocate 3 | cytoplasm | - | - | -
KLMA_80153 folding into c | KLMA 80153 peptide → KLMA 80153 folding | cytoplasm | - | - | -
KLMA_80153 Misfolding | KLMA 80153 folding → KLMA 80153 misfolding | cytoplasm | - | - | -
KLMA_80153 Misfolding | KLMA 80153 misfolding → KLMA 80153 subunit | cytoplasm | - | - | -
r_KLMA_80153_subunit_degradation | 721 ATP + 721 H2O + KLMA 80153 subunit → 721 H+ + 721 ADP + 721 phosphate + 48 L-glycine + 25 L-serine + 42 L-glutamate + 15 L-glutamine + 39 L-aspartate + 32 L-alanine + 22 L-asparagine + 19 L-arginine + 36 L-threonine + 3 L-cysteine + 12 L-tryptophan + 15 L-methionine + 49 L-leucine + 19 L-valine + 34 L-isoleucine + 41 L-lysine + 35 L-proline + 13 L-histidine + 29 L-phenylalanine + 28 L-tyrosine | cytoplasm | - | - | -
KLMA_80165 folding into c | KLMA 80165 peptide → KLMA 80165 folding | cytoplasm | - | - | -
KLMA_80165 Misfolding | KLMA 80165 folding → KLMA 80165 misfolding | cytoplasm | - | - | -
KLMA_80165 Misfolding | KLMA 80165 misfolding → KLMA 80165 subunit | cytoplasm | - | - | -
r_KLMA_80165_subunit_degradation | 505 ATP + 505 H2O + KLMA 80165 subunit → 505 H+ + 505 ADP + 505 phosphate + 21 L-glycine + 23 L-serine + 30 L-glutamate + 12 L-glutamine + 25 L-aspartate + 22 L-alanine + 23 L-asparagine + 19 L-arginine + 25 L-threonine + 6 L-cysteine + L-tryptophan + 6 L-methionine + 46 L-leucine + 23 L-valine + 31 L-isoleucine + 27 L-lysine + 19 L-proline + 4 L-histidine + 11 L-phenylalanine + 16 L-tyrosine | cytoplasm | - | - | -
KLMA_80174_Post_translation_PSTA_sec_RAC_complex | KLMA 80174 peptide → KLMA 80174 translocate 1 | cytoplasm | - | - | -
KLMA_80174_Post_translation_PSTA_sec_Ssa1_Ydj1_Snl1_complex | ATP + H2O + KLMA 80174 translocate 1 → H+ + ADP + phosphate + KLMA 80174 translocate 2 | cytoplasm | - | - | -
KLMA_80174_Post_translation_PSTA_sec_SEC61SEC63C_complex | KLMA 80174 translocate 2 → KLMA 80174 translocate 3 | cytoplasm | - | - | -
KLMA_80178 folding into c | KLMA 80178 peptide → KLMA 80178 folding | cytoplasm | - | - | -
KLMA_80178 Misfolding | KLMA 80178 folding → KLMA 80178 misfolding | cytoplasm | - | - | -
KLMA_80178 Misfolding | KLMA 80178 misfolding → KLMA 80178 subunit | cytoplasm | - | - | -
r_KLMA_80178_subunit_degradation | 721 ATP + 721 H2O + KLMA 80178 subunit → 721 H+ + 721 ADP + 721 phosphate + 48 L-glycine + 25 L-serine + 42 L-glutamate + 15 L-glutamine + 39 L-aspartate + 32 L-alanine + 22 L-asparagine + 19 L-arginine + 36 L-threonine + 3 L-cysteine + 12 L-tryptophan + 15 L-methionine + 49 L-leucine + 19 L-valine + 34 L-isoleucine + 41 L-lysine + 35 L-proline + 13 L-histidine + 29 L-phenylalanine + 28 L-tyrosine | cytoplasm | - | - | -
KLMA_80179_Post_translation_PSTA_sec_RAC_complex | KLMA 80179 peptide → KLMA 80179 translocate 1 | cytoplasm | - | - | -
KLMA_80179_Post_translation_PSTA_sec_Ssa1_Ydj1_Snl1_complex | ATP + H2O + KLMA 80179 translocate 1 → H+ + ADP + phosphate + KLMA 80179 translocate 2 | cytoplasm | - | - | -
KLMA_80179_Post_translation_PSTA_sec_SEC61SEC63C_complex | KLMA 80179 translocate 2 → KLMA 80179 translocate 3 | cytoplasm | - | - | -
KLMA_80180 folding into c | KLMA 80180 peptide → KLMA 80180 folding | cytoplasm | - | - | -
KLMA_80180 Misfolding | KLMA 80180 folding → KLMA 80180 misfolding | cytoplasm | - | - | -
KLMA_80180 Misfolding | KLMA 80180 misfolding → KLMA 80180 subunit | cytoplasm | - | - | -
r_KLMA_80180_subunit_degradation | 721 ATP + 721 H2O + KLMA 80180 subunit → 721 H+ + 721 ADP + 721 phosphate + 48 L-glycine + 25 L-serine + 42 L-glutamate + 15 L-glutamine + 39 L-aspartate + 32 L-alanine + 22 L-asparagine + 19 L-arginine + 36 L-threonine + 3 L-cysteine + 12 L-tryptophan + 15 L-methionine + 49 L-leucine + 19 L-valine + 34 L-isoleucine + 41 L-lysine + 35 L-proline + 13 L-histidine + 29 L-phenylalanine + 28 L-tyrosine | cytoplasm | - | - | -
KLMA_80185 signal peptide recognition | KLMA 80185 peptide → KLMA 80185 translocate 1 | cytoplasm | - | - | -
KLMA_80185 signal peptide recognition | KLMA 80185 translocate 1 → KLMA 80185 translocate 2 | cytoplasm | - | - | -
Biding of KLMA_80185-SRPC-SRC to the translocator SEC61C SRCPC and SRC dissociation | 2 H2O + 2 GTP + KLMA 80185 translocate 2 → H+ + 2 phosphate + 2 GDP + KLMA 80185 translocate 3 | cytoplasm | - | - | -
Biding of KLMA_80185-SRPC-SRC to the translocator SEC61C alternative SRCPC and SRC dissociation | 2 H2O + 2 GTP + KLMA 80185 translocate 2 → H+ + 2 phosphate + 2 GDP + KLMA 80185 translocate 3 | cytoplasm | - | - | -
KLMA_80197 signal peptide recognition | KLMA 80197 peptide → KLMA 80197 translocate 1 | cytoplasm | - | - | -
KLMA_80197 signal peptide recognition | KLMA 80197 translocate 1 → KLMA 80197 translocate 2 | cytoplasm | - | - | -
Biding of KLMA_80197-SRPC-SRC to the translocator SEC61C SRCPC and SRC dissociation | 2 H2O + 2 GTP + KLMA 80197 translocate 2 → H+ + 2 phosphate + 2 GDP + KLMA 80197 translocate 3 | cytoplasm | - | - | -
Biding of KLMA_80197-SRPC-SRC to the translocator SEC61C alternative SRCPC and SRC dissociation | 2 H2O + 2 GTP + KLMA 80197 translocate 2 → H+ + 2 phosphate + 2 GDP + KLMA 80197 translocate 3 | cytoplasm | - | - | -
KLMA_80200 folding into c | KLMA 80200 peptide → KLMA 80200 folding | cytoplasm | - | - | -
KLMA_80200 Misfolding | KLMA 80200 folding → KLMA 80200 misfolding | cytoplasm | - | - | -
KLMA_80200 Misfolding | KLMA 80200 misfolding → KLMA 80200 subunit | cytoplasm | - | - | -
r_KLMA_80200_subunit_degradation | 721 ATP + 721 H2O + KLMA 80200 subunit → 721 H+ + 721 ADP + 721 phosphate + 48 L-glycine + 25 L-serine + 42 L-glutamate + 15 L-glutamine + 39 L-aspartate + 32 L-alanine + 22 L-asparagine + 19 L-arginine + 36 L-threonine + 3 L-cysteine + 12 L-tryptophan + 15 L-methionine + 49 L-leucine + 19 L-valine + 34 L-isoleucine + 41 L-lysine + 35 L-proline + 13 L-histidine + 29 L-phenylalanine + 28 L-tyrosine | cytoplasm | - | - | -
KLMA_80204 signal peptide recognition | KLMA 80204 peptide → KLMA 80204 translocate 1 | cytoplasm | - | - | -
KLMA_80204 signal peptide recognition | KLMA 80204 translocate 1 → KLMA 80204 translocate 2 | cytoplasm | - | - | -
Biding of KLMA_80204-SRPC-SRC to the translocator SEC61C SRCPC and SRC dissociation | 2 H2O + 2 GTP + KLMA 80204 translocate 2 → H+ + 2 phosphate + 2 GDP + KLMA 80204 translocate 3 | cytoplasm | - | - | -
Biding of KLMA_80204-SRPC-SRC to the translocator SEC61C alternative SRCPC and SRC dissociation | 2 H2O + 2 GTP + KLMA 80204 translocate 2 → H+ + 2 phosphate + 2 GDP + KLMA 80204 translocate 3 | cytoplasm | - | - | -
KLMA_80208_Post_translation_PSTA_sec_RAC_complex | KLMA 80208 peptide → KLMA 80208 translocate 1 | cytoplasm | - | - | -
KLMA_80208_Post_translation_PSTA_sec_Ssa1_Ydj1_Snl1_complex | ATP + H2O + KLMA 80208 translocate 1 → H+ + ADP + phosphate + KLMA 80208 translocate 2 | cytoplasm | - | - | -
KLMA_80208_Post_translation_PSTA_sec_SEC61SEC63C_complex | KLMA 80208 translocate 2 → KLMA 80208 translocate 3 | cytoplasm | - | - | -
KLMA_80225 signal peptide recognition | KLMA 80225 peptide → KLMA 80225 translocate 1 | cytoplasm | - | - | -
KLMA_80225 signal peptide recognition | KLMA 80225 translocate 1 → KLMA 80225 translocate 2 | cytoplasm | - | - | -
Biding of KLMA_80225-SRPC-SRC to the translocator SEC61C SRCPC and SRC dissociation | 2 H2O + 2 GTP + KLMA 80225 translocate 2 → H+ + 2 phosphate + 2 GDP + KLMA 80225 translocate 3 | cytoplasm | - | - | -
Biding of KLMA_80225-SRPC-SRC to the translocator SEC61C alternative SRCPC and SRC dissociation | 2 H2O + 2 GTP + KLMA 80225 translocate 2 → H+ + 2 phosphate + 2 GDP + KLMA 80225 translocate 3 | cytoplasm | - | - | -
KLMA_80229 signal peptide recognition | KLMA 80229 peptide → KLMA 80229 translocate 1 | cytoplasm | - | - | -
KLMA_80229 signal peptide recognition | KLMA 80229 translocate 1 → KLMA 80229 translocate 2 | cytoplasm | - | - | -
Biding of KLMA_80229-SRPC-SRC to the translocator SEC61C SRCPC and SRC dissociation | 2 H2O + 2 GTP + KLMA 80229 translocate 2 → H+ + 2 phosphate + 2 GDP + KLMA 80229 translocate 3 | cytoplasm | - | - | -
Biding of KLMA_80229-SRPC-SRC to the translocator SEC61C alternative SRCPC and SRC dissociation | 2 H2O + 2 GTP + KLMA 80229 translocate 2 → H+ + 2 phosphate + 2 GDP + KLMA 80229 translocate 3 | cytoplasm | - | - | -
KLMA_80235_Post_translation_PSTB_sec_Sgt2_Get4_Get5_complex | KLMA 80235 peptide → KLMA 80235 translocate 1 | cytoplasm | - | - | -
KLMA_80235_Post_translation_PSTB_sec_Get3_complex | ATP + H2O + KLMA 80235 translocate 1 → H+ + ADP + phosphate + KLMA 80235 translocate 2 | cytoplasm | - | - | -
KLMA_80238_Post_translation_PSTA_sec_RAC_complex | KLMA 80238 peptide → KLMA 80238 translocate 1 | cytoplasm | - | - | -
KLMA_80238_Post_translation_PSTA_sec_Ssa1_Ydj1_Snl1_complex | ATP + H2O + KLMA 80238 translocate 1 → H+ + ADP + phosphate + KLMA 80238 translocate 2 | cytoplasm | - | - | -
KLMA_80238_Post_translation_PSTA_sec_SEC61SEC63C_complex | KLMA 80238 translocate 2 → KLMA 80238 translocate 3 | cytoplasm | - | - | -
KLMA_80273_Post_translation_PSTA_sec_RAC_complex | KLMA 80273 peptide → KLMA 80273 translocate 1 | cytoplasm | - | - | -